One subsystem of newmethylococcus (xinlia/BuildGEM), a genome-scale metabolic model of an organism or community that the file does not name: 18 reactions and 16 genes.

- N-(5-Phospho-D-ribosyl)anthranilate <-> 1-(2-Carboxyphenylamino)-1-deoxy-D-ribulose 5-phosphate in the cytoplasm. N-(5-Phospho-beta-D-ribosyl)anthranilate ketol-isomerase (EC 5.3.1.24), encoded by MCA2496.
- 1-(2-Carboxyphenylamino)-1-deoxy-D-ribulose 5-phosphate <-> H2O + CO2 + Indole-3-glycerol phosphate in the cytoplasm. 1-(2-Carboxyphenylamino)-1-deoxy-D-ribulose-5-phosphate carboxy-lyase(cyclizing) (EC 4.1.1.48), encoded by MCA2587.
- Indole-3-glycerol phosphate <-> Glyceraldehyde 3-phosphate + Indole in the cytoplasm. (1S,2R)-1-C-(indol-3-yl)glycerol 3-phosphate D-glyceraldehyde-3-phosphate-lyase (EC 4.2.1.20), encoded by MCA2494.
- Serine + Indole -> H2O + Tryptophan in the cytoplasm. L-serine hydro-lyase (adding indole; L-tryptophan-forming) (EC 4.2.1.20), encoded by MCA2494 and MCA2495.
- NADP+ + Shikimic acid <-> Hydron + Reduced nicotinamide adenine dinucleotide phosphate + 3-Dehydroshikimate in the cytoplasm. Shikimate:NADP+ 3-oxidoreductase (EC 1.1.1.25), encoded by MCA2794.
- NAD+ + Prephenic acid <-> Hydron + CO2 + Reduced nicotinamide adenine dinucleotide + p-Hydroxyphenylpyruvic acid in the cytoplasm. Prephenate:NAD+ oxidoreductase(decarboxylating) (EC 1.3.1.12), encoded by MCA1416.
- Porphobilinogen <-> H2O + 3-Dehydroshikimate in the cytoplasm. 3-Dehydroquinate hydro-lyase (EC 4.2.1.10), encoded by MCA1044.
- ATP + Shikimic acid -> Adenosine 5'-diphosphate + Shikimate 5-phosphate in the cytoplasm. ATP:shikimate 3-phosphotransferase (EC 2.7.1.71), encoded by MCA0330.
- Phosphoenolpyruvate + Shikimate 5-phosphate <-> Phosphoric acid + O5-(1-Carboxyvinyl)-3-phosphoshikimate in the cytoplasm. Phosphoenolpyruvate:3-phosphoshikimate 5-O-(1-carboxyvinyl)-transferase (EC 2.5.1.19), encoded by MCA1415.
- 3-Deoxy-D-arabino-heptulosonic acid 7-phosphate <-> Phosphoric acid + Porphobilinogen in the cytoplasm. 2-Dehydro-3-deoxy-D-arabino-heptonate 7-phosphate phosphate-lyase (cyclyzing) (EC 4.2.3.4), encoded by MCA0331.
- H2O + D-Erythrose 4-phosphate + Phosphoenolpyruvate <-> Phosphoric acid + 3-Deoxy-D-arabino-heptulosonic acid 7-phosphate in the cytoplasm. Phosphoenolpyruvate:D-erythrose-4-phosphate C-(1-carboxyvinyl)transferase (phosphate hydrolysing, 2-carboxy-2-oxoethyl-forming) (EC 2.5.1.54), encoded by MCA1076.
- O5-(1-Carboxyvinyl)-3-phosphoshikimate <-> Phosphoric acid + Chorismate in the cytoplasm. 5-O-(1-Carboxyvinyl)-3-phosphoshikimate phosphate-lyase (chorismate-forming) (EC 4.2.3.5), encoded by MCA0702.
- Chorismate <-> Prephenic acid in the cytoplasm. Chorismate pyruvatemutase (EC 5.4.99.5), encoded by MCA1418.
- Prephenic acid <-> H2O + CO2 + 2-Oxo-3-phenylpropanoate in the cytoplasm. prephenate hydro-lyase (decarboxylating; phenylpyruvate-forming) (EC 4.2.1.51), encoded by MCA1418.
- L-Glutamine + Chorismate -> L-Glutamic acid + pyruvic acid + 2-Aminobenzoate in the cytoplasm. Chorismate pyruvate-lyase (amino-accepting) (EC 4.1.3.27), encoded by MCA2584 and MCA2585.
- Diphosphoric acid + N-(5-Phospho-D-ribosyl)anthranilate <-> 5-Phosphoribosyl 1-pyrophosphate + 2-Aminobenzoate in the cytoplasm. N-(5-Phospho-D-ribosyl)anthranilate:pyrophosphate phosphoribosyl-transferase (EC 2.4.2.18), encoded by MCA2586.
- Ammonia + Chorismate -> H2O + pyruvic acid + 2-Aminobenzoate in the cytoplasm. chorismate pyruvate-lyase (amino-accepting; anthranilate-forming) (EC 4.1.3.27), encoded by MCA2584 and MCA2585.
- Pretyrosine -> H2O + CO2 + L-Phenylalanine in the cytoplasm. L-arogenate hydro-lyase (decarboxylating; L-phenylalanine-forming) (EC 4.2.1.51), encoded by MCA1418.

Subsystem: Phenylalanine, tyrosine and tryptophan biosynthesis